Putative Transporters in Azotobacter vinelandii CA6
Subsystem of Azotobacter vinelandii CA6 (jmcamza/biotech-strains-gems), a genome-scale metabolic model of Azotobacter vinelandii CA6. It holds 4 reactions and 2 genes.
The model file names no subsystems; reactions are grouped by the subsystem or pathway that their identifiers have in BiGG, VMH, KEGG or MetaCyc, so a group may be only a fragment of its pathway.

1. D-galactarte transport via proton symport, reversible
   D-Galactarate [extracellular space] + H+ [extracellular space] ⇌ D-Galactarate [cytosol] + H+ [cytosol]
   Genes: ACZ5DL_RS21145

2. D-glucarate transport via proton symport, reversible
   D-Glucarate [extracellular space] + H+ [extracellular space] ⇌ D-Glucarate [cytosol] + H+ [cytosol]
   Genes: ACZ5DL_RS21145

3. 3-hydroxycinnamic acid transport via proton symport, reversible
   3-hydroxycinnamic acid [extracellular space] + H+ [extracellular space] ⇌ 3-hydroxycinnamic acid [cytosol] + H+ [cytosol]
   Genes: mhpT

4. 3-(3-hydroxyphenyl)propionate transport via proton symport, reversible
   3-(3-hydroxy-phenyl)propionate [extracellular space] + H+ [extracellular space] ⇌ 3-(3-hydroxy-phenyl)propionate [cytosol] + H+ [cytosol]
   Genes: mhpT

Genes: ACZ5DL_RS21145, mhpT